Membrane Lipid Metabolism in an organism or community that the file does not name
Subsystem of 997_or_mb1_mdr_rdr_dp_mb2_lib_bz_fix (JorgeAEP/JorgeEspejel_MasterThesis), a genome-scale metabolic model of an organism or community that the file does not name. It holds 48 reactions and 20 genes.
The model file names no subsystems; reactions are grouped by the subsystem or pathway that their identifiers have in BiGG, VMH, KEGG or MetaCyc, so a group may be only a fragment of its pathway.

1. Acyl-CoA dehydrogenase (octadecanoyl-CoA)
   FAD + Stearoyl-CoA (n-C18:0CoA) <-> FADH2 + Trans-Octadec-2-enoyl-CoA  (cytosol)
   Genes: HOBPFJ_00003 or HOBPFJ_01365 or HOBPFJ_03285 or HOBPFJ_04252

2. 3-cis-2-trans-enoyl-CoA isomerase, EC 5.3.3.8
   Octadecenoyl-CoA (n-C18:1CoA) <-> Trans-Octadec-2-enoyl-CoA  (cytosol)
   Genes: HOBPFJ_05317

3. 3-hydroxyacyl-CoA dehydratase (3-hydroxyoctadecanoyl-CoA), EC 4.2.1.134, 4.2.1.17
   (S)-3-Hydroxyoctadecanoyl-CoA <-> H2O + Trans-Octadec-2-enoyl-CoA  (cytosol)
   Genes: HOBPFJ_00982 or HOBPFJ_05317

4. 3-cis-2-trans-enoyl-CoA isomerase, EC 5.3.3.8
   Tetradecenoyl-CoA (n-C14:1CoA) <-> Trans-Tetradec-2-enoyl-CoA  (cytosol)
   Genes: HOBPFJ_05317

5. Acyl-CoA dehydrogenase (tetradecanoyl-CoA), EC 1.3.3.6, 1.3.8.7, 1.3.8.8, 1.3.8.9, 1.3.99.-, 1.3.99.3
   FAD + Tetradecanoyl-CoA (n-C14:0CoA) <-> FADH2 + Trans-Tetradec-2-enoyl-CoA  (cytosol)
   Genes: HOBPFJ_00003 or HOBPFJ_01365 or HOBPFJ_01671 or HOBPFJ_03282 or HOBPFJ_04252

6. 3-hydroxyacyl-CoA dehydratase (3-hydroxytetradecanoyl-CoA), EC 4.2.1.17, 4.2.1.74
   (S)-3-Hydroxytetradecanoyl-CoA <-> H2O + Trans-Tetradec-2-enoyl-CoA  (cytosol)
   Genes: HOBPFJ_00982 or HOBPFJ_05317

7. 3-cis-2-trans-enoyl-CoA isomerase, EC 5.3.3.8
   Hexadecenoyl-CoA (n-C16:1CoA) <-> Trans-Hexadec-2-enoyl-CoA  (cytosol)
   Genes: HOBPFJ_05317

8. Acyl-CoA dehydrogenase (hexadecanoyl-CoA), EC 1.3.3.6, 1.3.8.7, 1.3.8.8, 1.3.8.9, 1.3.99.-, 1.3.99.3
   FAD + Palmitoyl-CoA (n-C16:0CoA) <-> FADH2 + Trans-Hexadec-2-enoyl-CoA  (cytosol)
   Genes: HOBPFJ_00003 or HOBPFJ_01365 or HOBPFJ_03285 or HOBPFJ_04252

9. 3-hydroxyacyl-CoA dehydratase (3-hydroxyhexadecanoyl-CoA), EC 4.2.1.17, 4.2.1.74
   (S)-3-Hydroxyhexadecanoyl-CoA <-> H2O + Trans-Hexadec-2-enoyl-CoA  (cytosol)
   Genes: HOBPFJ_00982 or HOBPFJ_05317

10. 3-hydroxyacyl-CoA dehydratase (3-hydroxybutanoyl-CoA), EC 4.2.1.150, 4.2.1.17, 4.2.1.55
   (S)-3-Hydroxybutanoyl-CoA <-> Crotonoyl-CoA + H2O  (cytosol)
   Genes: HOBPFJ_00982 or HOBPFJ_05317

11. Acyl-CoA dehydrogenase (butanoyl-CoA)
   Crotonoyl-CoA + FADH2 -> Butanoyl-CoA + FAD  (cytosol)
   Genes: HOBPFJ_01646

12. Acetyl-CoA C-acyltransferase (butanoyl-CoA) (r), EC 2.3.1.16, 2.3.1.9
   Acetyl-CoA + Butanoyl-CoA <-> 3-Oxohexanoyl-CoA + CoA  (cytosol)
   Genes: HOBPFJ_01980

13. 3-ketoacyl-CoA thiolase
   3-Oxohexanoyl-CoA + CoA -> Acetyl-CoA + Butanoyl-CoA  (cytosol)
   Genes: HOBPFJ_00980 or HOBPFJ_05318

14. Acetyl-CoA C-acetyltransferase, EC 2.3.1.9
   2 Acetyl-CoA <-> Acetoacetyl-CoA + CoA  (cytosol)
   Genes: HOBPFJ_00353 or HOBPFJ_01980

15. 3-ketoacyl-CoA thiolase, EC 2.3.1.9
   Acetoacetyl-CoA + CoA -> 2 Acetyl-CoA  (cytosol)
   Genes: HOBPFJ_00980 or HOBPFJ_05318

16. Acetyl-CoA C-acyltransferase (hexanoyl-CoA) (r), EC 2.3.1.9
   Acetyl-CoA + Hexanoyl-CoA (n-C6:0CoA) <-> 3-Oxooctanoyl-CoA + CoA  (cytosol)
   Genes: HOBPFJ_01980

17. 3-ketoacyl-CoA thiolase
   3-Oxooctanoyl-CoA + CoA -> Acetyl-CoA + Hexanoyl-CoA (n-C6:0CoA)  (cytosol)
   Genes: HOBPFJ_00980 or HOBPFJ_05318

18. Acetyl-CoA C-acyltransferase (octanoyl-CoA) (r), EC 2.3.1.16, 2.3.1.9
   Acetyl-CoA + Octanoyl-CoA (n-C8:0CoA) <-> 3-Oxodecanoyl-CoA + CoA  (cytosol)
   Genes: HOBPFJ_01980

19. 3-ketoacyl-CoA thiolase
   3-Oxodecanoyl-CoA + CoA -> Acetyl-CoA + Octanoyl-CoA (n-C8:0CoA)  (cytosol)
   Genes: HOBPFJ_00980 or HOBPFJ_05318

20. Acetyl-CoA C-acyltransferase (tetradecanoyl-CoA) (r), EC 2.3.1.155, 2.3.1.16, 2.3.1.9
   Acetyl-CoA + Tetradecanoyl-CoA (n-C14:0CoA) <-> 3-Oxohexadecanoyl-CoA + CoA  (cytosol)
   Genes: HOBPFJ_01980

21. 3-ketoacyl-CoA thiolase
   3-Oxohexadecanoyl-CoA + CoA -> Acetyl-CoA + Tetradecanoyl-CoA (n-C14:0CoA)  (cytosol)
   Genes: HOBPFJ_00980 or HOBPFJ_05318

22. Acetyl-CoA acyltransferase (hexadecanoyl-CoA), (r)
   3-Oxooctadecanoyl-CoA + CoA <-> Acetyl-CoA + Palmitoyl-CoA (n-C16:0CoA)  (cytosol)
   Genes: HOBPFJ_00980 or HOBPFJ_05318

23. Acetyl-CoA carboxylase, EC 6.4.1.2
   Acetyl-CoA + ATP + Bicarbonate -> ADP + H+ + Malonyl CoA + Phosphate  (cytosol)
   Genes: HOBPFJ_04416 or (HOBPFJ_01852 and HOBPFJ_04415 and HOBPFJ_04416 and HOBPFJ_05062)

24. Acetyl-CoA:oxalate CoA-transferase
   Acetyl-CoA + Oxalate <-> Acetate + Oxalyl-CoA  (cytosol)
   Genes: HOBPFJ_03934

25. Acetyl-CoA C-acyltransferase (3-oxovaleryl-CoA)
   Acetyl-CoA + Propanoyl-CoA <-> 3-Ocopentanoyl-CoA + CoA  (cytosol)
   Genes: HOBPFJ_00980 or HOBPFJ_05318

26. 3-hydroxyacyl-CoA dehydrogenase (3-hydroxyacyl-CoA dehydrogenase (3-oxovaleryl-CoA))
   3-Ocopentanoyl-CoA + H+ + NADH <-> 3-Hydroxypentoyl-CoA + NAD+  (cytosol)
   Genes: HOBPFJ_00979 or HOBPFJ_05317

27. 3-hydroxyacyl-CoA dehydratase (3-hydroxypentanoyl-CoA)
   3-Hydroxypentoyl-CoA <-> H2O + Pent-2-enoyl-CoA  (cytosol)
   Genes: HOBPFJ_00982 or HOBPFJ_05317

28. 3-hydroxyacyl-CoA dehydrogenase (3-oxohexadecanoyl-CoA), EC 1.1.1.211, 1.1.1.35
   3-Oxohexadecanoyl-CoA + H+ + NADH <-> (S)-3-Hydroxyhexadecanoyl-CoA + NAD+  (cytosol)

29. 3-hydroxyacyl-CoA dehydrogenase (3-oxohexadecanoyl-CoA), EC 1.1.1.211, 1.1.1.35
   (S)-3-Hydroxyhexadecanoyl-CoA + NAD+ -> 3-Oxohexadecanoyl-CoA + H+ + NADH  (cytosol)
   Genes: HOBPFJ_00979 or HOBPFJ_05317

30. Acyl-CoA dehydrogenase (octanoyl-CoA), EC 1.3.3.6, 1.3.8.7, 1.3.8.8, 1.3.99.-, 1.3.99.3
   FAD + Octanoyl-CoA (n-C8:0CoA) <-> FADH2 + Trans-Oct-2-enoyl-CoA  (cytosol)
   Genes: HOBPFJ_00003 or HOBPFJ_01365 or HOBPFJ_03282 or HOBPFJ_04252

31. 3-hydroxyacyl-CoA dehydratase (3-hydroxyoctanoyl-CoA), EC 4.2.1.17, 4.2.1.74
   (S)-3-Hydroxyoctanoyl-CoA <-> H2O + Trans-Oct-2-enoyl-CoA  (cytosol)
   Genes: HOBPFJ_00982 or HOBPFJ_05317

32. Acyl-CoA dehydrogenase (hexanoyl-CoA), EC 1.3.99.3
   FAD + Hexanoyl-CoA (n-C6:0CoA) <-> FADH2 + Trans-Hex-2-enoyl-CoA  (cytosol)
   Genes: HOBPFJ_00003 or HOBPFJ_00981 or HOBPFJ_01365 or HOBPFJ_03282 or HOBPFJ_04252

33. 3-hydroxyacyl-CoA dehydratase (3-hydroxyhexanoyl-CoA), EC 4.2.1.17, 4.2.1.74
   (S)-3-Hydroxyhexanoyl-CoA <-> H2O + Trans-Hex-2-enoyl-CoA  (cytosol)
   Genes: HOBPFJ_00982 or HOBPFJ_05317

34. Acyl-CoA dehydrogenase (butanoyl-CoA), EC 1.3.3.6, 1.3.8.1, 1.3.8.7, 1.3.99.-, 1.3.99.3
   Butanoyl-CoA + FAD -> Crotonoyl-CoA + FADH2  (cytosol)
   Genes: HOBPFJ_00003 or HOBPFJ_00981 or HOBPFJ_01365 or HOBPFJ_04252

35. 3-hydroxyacyl-CoA dehydratase (3-hydroxydecanoyl-CoA), EC 4.2.1.17, 4.2.1.74
   (S)-3-Hydroxydecanoyl-CoA <-> Trans-Dec-2-enoyl-CoA + H2O  (cytosol)
   Genes: HOBPFJ_00982 or HOBPFJ_05317

36. Acyl-CoA dehydrogenase (decanoyl-CoA), EC 1.3.99.3
   Decanoyl-CoA (n-C10:0CoA) + FAD <-> Trans-Dec-2-enoyl-CoA + FADH2  (cytosol)
   Genes: HOBPFJ_00003 or HOBPFJ_01365 or HOBPFJ_01671 or HOBPFJ_03282 or HOBPFJ_04252

37. 3-hydroxyacyl-CoA dehydrogenase (acetoacetyl-CoA), EC 1.1.1.35
   (S)-3-Hydroxybutanoyl-CoA + NAD+ -> Acetoacetyl-CoA + H+ + NADH  (cytosol)
   Genes: HOBPFJ_00979 or HOBPFJ_05317

38. 3-hydroxyacyl-CoA dehydrogenase (3-oxohexanoyl-CoA), EC 1.1.1.211, 1.1.1.35
   (S)-3-Hydroxyhexanoyl-CoA + NAD+ -> 3-Oxohexanoyl-CoA + H+ + NADH  (cytosol)
   Genes: HOBPFJ_00979 or HOBPFJ_05317

39. 3-hydroxyacyl-CoA dehydrogenase (3-oxooctanoyl-CoA), EC 1.1.1.211, 1.1.1.35
   (S)-3-Hydroxyoctanoyl-CoA + NAD+ -> 3-Oxooctanoyl-CoA + H+ + NADH  (cytosol)
   Genes: HOBPFJ_00979 or HOBPFJ_05317

40. 3-hydroxyacyl-CoA dehydrogenase (3-oxodecanoyl-CoA), EC 1.1.1.211, 1.1.1.35
   (S)-3-Hydroxydecanoyl-CoA + NAD+ -> 3-Oxodecanoyl-CoA + H+ + NADH  (cytosol)
   Genes: HOBPFJ_00979 or HOBPFJ_05317

41. 3-hydroxyacyl-CoA dehydrogenase (3-oxotetradecanoyl-CoA), EC 1.1.1.211, 1.1.1.35
   (S)-3-Hydroxytetradecanoyl-CoA + NAD+ -> 3-Oxotetradecanoyl-CoA + H+ + NADH  (cytosol)
   Genes: HOBPFJ_00979 or HOBPFJ_05317

42. 3-ketoacyl-CoA thiolase
   3-Oxotetradecanoyl-CoA + CoA -> Acetyl-CoA + Dodecanoyl-CoA (n-C12:0CoA)  (cytosol)
   Genes: HOBPFJ_00980 or HOBPFJ_05318

43. Acyl-CoA dehydrogenase (dodecanoyl-CoA), EC 1.3.3.6, 1.3.8.7, 1.3.8.8, 1.3.99.-, 1.3.99.3
   Dodecanoyl-CoA (n-C12:0CoA) + FAD <-> Trans-Dodec-2-enoyl-CoA + FADH2  (cytosol)
   Genes: HOBPFJ_00003 or HOBPFJ_01365 or HOBPFJ_01671 or HOBPFJ_03282 or HOBPFJ_04252

44. 3-hydroxyacyl-CoA dehydratase (3-hydroxydodecanoyl-CoA), EC 4.2.1.17, 4.2.1.74
   (S)-3-Hydroxydodecanoyl-CoA <-> Trans-Dodec-2-enoyl-CoA + H2O  (cytosol)
   Genes: HOBPFJ_00982 or HOBPFJ_05317

45. 3-hydroxyacyl-CoA dehydrogenase (3-oxooctadecanoyl-CoA), EC 1.1.1.35
   (S)-3-Hydroxyoctadecanoyl-CoA + NAD+ -> 3-Oxooctadecanoyl-CoA + H+ + NADH  (cytosol)
   Genes: HOBPFJ_00982 or HOBPFJ_05317

46. 3-ketoacyl-CoA thiolase
   3-Oxododecanoyl-CoA + CoA -> Acetyl-CoA + Decanoyl-CoA (n-C10:0CoA)  (cytosol)
   Genes: HOBPFJ_00980 or HOBPFJ_05318

47. 3-hydroxyacyl-CoA dehydrogenase (3-oxododecanoyl-CoA), EC 1.1.1.211, 1.1.1.35
   3-Oxododecanoyl-CoA + H+ + NADH <-> (S)-3-Hydroxydodecanoyl-CoA + NAD+  (cytosol)

48. 3-hydroxyacyl-CoA dehydrogenase (3-oxododecanoyl-CoA), EC 1.1.1.211, 1.1.1.35
   (S)-3-Hydroxydodecanoyl-CoA + NAD+ -> 3-Oxododecanoyl-CoA + H+ + NADH  (cytosol)
   Genes: HOBPFJ_00979 or HOBPFJ_05317

Genes: HOBPFJ_00980, HOBPFJ_05318, HOBPFJ_00353, HOBPFJ_01980, HOBPFJ_04416, HOBPFJ_01852, HOBPFJ_04415, HOBPFJ_05062, HOBPFJ_00003, HOBPFJ_00981, HOBPFJ_01365, HOBPFJ_04252, HOBPFJ_01646, HOBPFJ_03282, HOBPFJ_01671, HOBPFJ_03285, HOBPFJ_03934, HOBPFJ_05317, HOBPFJ_00982, HOBPFJ_00979